Generated from BioCyc Pathway/Genome Database (streppneumo/isp): superpathway of mycolate biosynthesis
Organism: an organism or community that the file does not name
38 reactions.
The model file names no subsystems; reactions are grouped by the subsystem or pathway that their identifiers have in BiGG, VMH, KEGG or MetaCyc, so a group may be only a fragment of its pathway.

1. cis-delta17-3-oxo-C36:1-[acyl-carrier protein] synthase (RXN1G-840)
   a cis-delta15-C34:1-[acp]: + a malonyl-[acp]: <=> a cis-delta17-3-oxo-C36:1-[acp]: + a holo-[acyl-carrier protein]: + CO2: CO2  (CCO-CYTOSOL)

2. cis-delta19-3-oxo-C38:1-[acyl-carrier protein] synthase (RXN1G-1003)
   a cis-delta17-C36:1-[acp]: + a malonyl-[acp]: <=> a cis-delta19-3-oxo-C38:1-[acp]: + a holo-[acyl-carrier protein]: + CO2: CO2  (CCO-CYTOSOL)

3. cis-delta11-3-oxo-C30:1-[acyl-carrier protein] synthase (RXN1G-138)
   a cis-delta9-C28:1-[acp]: + a malonyl-[acp]: <=> a cis-delta11-3-oxo-C30:1-[acp]: + a holo-[acyl-carrier protein]: + CO2: CO2  (CCO-CYTOSOL)

4. cis-delta7-3-oxo-C26:1-[acyl-carrier protein] synthase (RXN1G-306)
   a cis-delta5-C24:1-[acp]: + a malonyl-[acp]: <=> a cis-delta7-3-oxo-C26:1-[acp]: + a holo-[acyl-carrier protein]: + CO2: CO2  (CCO-CYTOSOL)

5. cis-delta13-3-oxo-C32:1-[acyl-carrier protein] synthase (RXN1G-236)
   a cis-delta11-C30:1-[acp]: + a malonyl-[acp]: <=> a cis-delta13-3-oxo-C32:1-[acp]: + a holo-[acyl-carrier protein]: + CO2: CO2  (CCO-CYTOSOL)

6. cis-delta15-3-oxo-C34:1-[acyl-carrier protein] synthase (RXN1G-324)
   a cis-delta13-C32:1-[acp]: + a malonyl-[acp]: <=> a cis-delta15-3-oxo-C34:1-[acp]: + a holo-[acyl-carrier protein]: + CO2: CO2  (CCO-CYTOSOL)

7. cis-delta5-3-oxo-C24:1-[acyl-carrier protein] synthase (RXN1G-26)
   a cis-docos-3-enoyl-[acp]: + a malonyl-[acp]: <=> a cis-delta5-3-oxo-C24:1-[acp]: + a holo-[acyl-carrier protein]: + CO2: CO2  (CCO-CYTOSOL)

8. cis-delta21-3-oxo-C40:1-[acyl-carrier protein] synthase (RXN1G-132)
   a cis-delta19-C38:1-[acp]: + a malonyl-[acp]: <=> a cis-delta21-3-oxo-C40:1-[acp]: + a holo-[acyl-carrier protein]: + CO2: CO2  (CCO-CYTOSOL)

9. cis-delta9-3-oxo-C28:1-[acyl-carrier protein] synthase (RXN1G-218)
   a cis-delta7-C26:1-[acp]: + a malonyl-[acp]: <=> a cis-delta9-3-oxo-C28:1-[acp]: + a holo-[acyl-carrier protein]: + CO2: CO2  (CCO-CYTOSOL)

10. 3-oxo-behenoyl-[acyl-carrier protein] synthase (RXN1G-460)
   arachidoyl-CoA: C41H70N7O17P3S + a malonyl-[acp]: <=> coenzyme A: C21H32N7O16P3S + a 3-oxo-behenoyl-[acp]: + CO2: CO2  (CCO-CYTOSOL)

11. 3-oxo-behenoyl-[acyl-carrier protein] reductase (RXN1G-469)
   a (R)-3-hydroxybehenoyl-[acp]: + NADP+: C21H25N7O17P3 <=> a 3-oxo-behenoyl-[acp]: + NADPH: C21H26N7O17P3 + H+: H  (CCO-CYTOSOL)

12. cis-delta17-3-oxo-C36:1-[acyl-carrier protein] reductase (RXN1G-881)
   a cis-delta17-3-hydroxyC36:1-[acp]: + NADP+: C21H25N7O17P3 <=> a cis-delta17-3-oxo-C36:1-[acp]: + NADPH: C21H26N7O17P3 + H+: H  (CCO-CYTOSOL)

13. cis,cis-delta7,25-3-oxo-C44:2-[acyl-carrier protein] reductase (RXN1G-384)
   a cis,cis-delta7,25-3-hydroxyC44:2-[acp]: + NADP+: C21H25N7O17P3 <=> a cis,cis-delta7,25-3-oxo-C44:2-[acp]: + NADPH: C21H26N7O17P3 + H+: H  (CCO-CYTOSOL)

14. cis-delta5-3-oxo-C24:1-[acyl-carrier protein] reductase (RXN1G-72)
   a cis-delta5-3-hydroxyC24:1-[acp]: + NADP+: C21H25N7O17P3 <=> a cis-delta5-3-oxo-C24:1-[acp]: + NADPH: C21H26N7O17P3 + H+: H  (CCO-CYTOSOL)

15. cis,cis-delta15,33-3-oxo-C52:2-[acyl-carrier protein] reductase (RXN1G-1247)
   a cis,cis-delta15,33-3-hydroxy C52:2-[acp]: + NADP+: C21H25N7O17P3 <=> a cis,cis-delta15,33-3-oxo-C52:2-[acp]: + NADPH: C21H26N7O17P3 + H+: H  (CCO-CYTOSOL)

16. cis,cis-delta5,23-3-oxo-C42:2-[acyl-carrier protein] reductase (RXN1G-182)
   a cis,cis-delta5,23-3-hydroxyC42:2-[acp]: + NADP+: C21H25N7O17P3 <=> a cis,cis-delta5,23-3-oxo-C42:2-[acp]: + NADPH: C21H26N7O17P3 + H+: H  (CCO-CYTOSOL)

17. cis,cis-delta19,31-3-oxo-C50:2-[acyl-carrier protein] reductase (RXN1G-951)
   a cis,cis-delta19,31-3-hydroxyC50:2-[acp]: + NADP+: C21H25N7O17P3 <=> a cis,cis-delta19,31-3-oxo-C50:2-[acp]: + NADPH: C21H26N7O17P3 + H+: H  (CCO-CYTOSOL)

18. cis,cis-delta7,19-3-oxo-C38:2-[acyl-carrier protein] reductase (RXN1G-262)
   a cis,cis-delta7,19-3-hydroxyC38:2-[acp]: + NADP+: C21H25N7O17P3 <=> a cis,cis-delta7,19-3-oxo-C38:2-[acp]: + NADPH: C21H26N7O17P3 + H+: H  (CCO-CYTOSOL)

19. cis-delta7-3-oxo-C26:1-[acyl-carrier protein] reductase (RXN1G-364)
   a cis-delta7-3-hydroxyC26:1-[acp]: + NADP+: C21H25N7O17P3 <=> a cis-delta7-3-oxo-C26:1-[acp]: + NADPH: C21H26N7O17P3 + H+: H  (CCO-CYTOSOL)

20. cis,cis-delta21,39-3-oxo-C58:2-[acyl-carrier protein] reductase (RXN1G-617)
   a cis,cis-delta21,39-3-hydroxyC58:2-[acp]: + NADP+: C21H25N7O17P3 <=> a cis,cis-delta21,39-3-oxo-C58:2-[acp]: + NADPH: C21H26N7O17P3 + H+: H  (CCO-CYTOSOL)

21. cis,cis-delta13,31-3-oxo-C50:2-[acyl-carrier protein] reductase (RXN1G-1050)
   a cis,cis-delta13,31-3-hydroxy C50:2-[acp]: + NADP+: C21H25N7O17P3 <=> a cis,cis-delta13,31-3-oxo-C50:2-[acp]: + NADPH: C21H26N7O17P3 + H+: H  (CCO-CYTOSOL)

22. cis,cis-delta11,29-3-oxo-C48:2-[acyl-carrier protein] reductase (RXN1G-853)
   a cis,cis-delta11,29-3-hydroxy C48:2-[acp]: + NADP+: C21H25N7O17P3 <=> a cis,cis-delta11,29-3-oxo-C48:2-[acp]: + NADPH: C21H26N7O17P3 + H+: H  (CCO-CYTOSOL)

23. 3-oxo-behenoyl-[acyl-carrier protein] reductase (RXN1G-157)
   NADPH: C21H26N7O17P3 + a 3-oxo-behenoyl-[acp]: <=> a (R)-3-hydroxybehenoyl-[acp]: + NADP+: C21H25N7O17P3  (CCO-CYTOSOL)

24. cis,cis-delta9,21-3-oxo-C40:2-[acyl-carrier protein] reductase (RXN1G-252)
   a cis,cis-delta9,21-3-hydroxyC40:2-[acp]: + NADP+: C21H25N7O17P3 <=> a cis,cis-delta9,21-3-oxo-C40:2-[acp]: + NADPH: C21H26N7O17P3 + H+: H  (CCO-CYTOSOL)

25. cis,cis-delta13,25-3-oxo-C44:2-[acyl-carrier protein] reductase (RXN1G-203)
   a cis,cis-delta13,25-3-hydroxyC44:2-[acp]: + NADP+: C21H25N7O17P3 <=> a cis,cis-delta13,25-3-oxo-C44:2-[acp]: + NADPH: C21H26N7O17P3 + H+: H  (CCO-CYTOSOL)

26. cis-delta13-3-oxo-C32:1-[acyl-carrier protein] reductase (RXN1G-260)
   a cis-delta13-3-hydroxyC32:1-[acp]: + NADP+: C21H25N7O17P3 <=> a cis-delta13-3-oxo-C32:1-[acp]: + NADPH: C21H26N7O17P3 + H+: H  (CCO-CYTOSOL)

27. cis-delta15-3-oxo-C34:1-[acyl-carrier protein] reductase (RXN1G-358)
   a cis-delta15-3-hydroxyC34:1-[acp]: + NADP+: C21H25N7O17P3 <=> a cis-delta15-3-oxo-C34:1-[acp]: + NADPH: C21H26N7O17P3 + H+: H  (CCO-CYTOSOL)

28. cis,cis-delta19,37-3-oxo-C56:2-[acyl-carrier protein] reductase (RXN1G-409)
   a cis,cis-delta19,37-3-hydroxy-C56:2-[acp]: + NADP+: C21H25N7O17P3 <=> a cis,cis-delta19,37-3-oxo-C56:2-[acp]: + NADPH: C21H26N7O17P3 + H+: H  (CCO-CYTOSOL)

29. cis-delta19-3-oxo-C38:1-[acyl-carrier protein] reductase (RXN1G-1053)
   a cis-delta19-3-hydroxyC38:1-[acp]: + NADP+: C21H25N7O17P3 <=> a cis-delta19-3-oxo-C38:1-[acp]: + NADPH: C21H26N7O17P3 + H+: H  (CCO-CYTOSOL)

30. cis,cis-delta17,35-3-oxo-C54:2-[acyl-carrier protein] reductase (RXN1G-184)
   a cis,cis-delta17,35-3-hydroxyC54:2-[acp]: + NADP+: C21H25N7O17P3 <=> a cis,cis-delta17,35-3-oxo-C54:2-[acp]: + NADPH: C21H26N7O17P3 + H+: H  (CCO-CYTOSOL)

31. cis-delta21-3-oxo-C40:1-[acyl-carrier protein] reductase (RXN1G-287)
   a cis-delta21-3-hydroxyC40:1-[acp]: + NADP+: C21H25N7O17P3 <=> a cis-delta21-3-oxo-C40:1-[acp]: + NADPH: C21H26N7O17P3 + H+: H  (CCO-CYTOSOL)

32. cis,cis-delta15,27-3-oxo-C46:2-[acyl-carrier protein] reductase (RXN1G-481)
   a cis,cis-delta15,27-3-hydroxyC46:2-[acp]: + NADP+: C21H25N7O17P3 <=> a cis,cis-delta15,27-3-oxo-C46:2-[acp]: + NADPH: C21H26N7O17P3 + H+: H  (CCO-CYTOSOL)

33. cis,cis-delta5,17-3-oxo-C36:2-[acyl-carrier protein] reductase (RXN1G-408)
   a cis,cis-delta5,17-3-hydroxyC36:2[acp]: + NADP+: C21H25N7O17P3 <=> a cis,cis-delta5,17-3-oxo-C36:2-[acp]: + NADPH: C21H26N7O17P3 + H+: H  (CCO-CYTOSOL)

34. cis-delta11-3-oxo-C30:1-[acyl-carrier protein] reductase (RXN1G-163)
   a cis-delta11-3-hydroxyC30:1-[acp]: + NADP+: C21H25N7O17P3 <=> a cis-delta11-3-oxo-C30:1-[acp]: + NADPH: C21H26N7O17P3 + H+: H  (CCO-CYTOSOL)

35. cis-delta9-3-oxo-C28:1-[acyl-carrier protein] reductase (RXN1G-240)
   a cis-delta9-3-hydroxyC28:1-[acp]: + NADP+: C21H25N7O17P3 <=> a cis-delta9-3-oxo-C28:1-[acp]: + NADPH: C21H26N7O17P3 + H+: H  (CCO-CYTOSOL)

36. cis,cis-delta9,27-3-oxo-C46:2-[acyl-carrier protein] reductase (RXN1G-613)
   a cis,cis-delta9,27-3-hydroxyC46:2-[acp]: + NADP+: C21H25N7O17P3 <=> a cis,cis-delta9,27-3-oxo-C46:2-[acp]: + NADPH: C21H26N7O17P3 + H+: H  (CCO-CYTOSOL)

37. cis,cis-delta17,29-3-oxo-C48:2-[acyl-carrier protein] reductase (RXN1G-717)
   a cis,cis-delta17,29-3-hydroxyC48:2-[acp]: + NADP+: C21H25N7O17P3 <=> a cis,cis-delta17,29-3-oxo-C48:2-[acp]: + NADPH: C21H26N7O17P3 + H+: H  (CCO-CYTOSOL)

38. cis,cis-delta11,23-3-oxo-C42:2-[acyl-carrier protein] reductase (RXN1G-637)
   a cis,cis-delta11,23-3-hydroxyC42:2-[acp]: + NADP+: C21H25N7O17P3 <=> a cis,cis-delta11,23-3-oxo-C42:2-[acp]: + NADPH: C21H26N7O17P3 + H+: H  (CCO-CYTOSOL)